L-serine biosynthesis I in an organism or community that the file does not name
Subsystem of bin_145 (David-Lee86/min-com-choc), a genome-scale metabolic model of an organism or community that the file does not name. It holds 3 reactions and 4 genes.

- O-phospho-L-serine + H2O => L-serine + phosphate in the cytosol. L-O-Phosphoserine phosphohydrolase, encoded by (bin_145_contig25_149839_150012_-) or (bin_145_contig25_150168_150818_-).
- O-phospho-L-serine + 2-oxoglutarate <=> L-glutamate + 3-phosphooxypyruvate in the cytosol. 3-Phosphoserine:2-oxoglutarate aminotransferase, no gene assigned.
- 3-phospho-D-glycerate + NAD+ <=> H+ + 3-phosphooxypyruvate + NADH in the cytosol. 3-Phospho-D-glycerate:NAD+ 2-oxidoreductase, encoded by (bin_145_contig12_30826_32064_-) or (bin_145_contig19_60223_61179_+).